One subsystem of Path2Models BMID000000141572, a genome-scale metabolic model of Parvularcula bermudensis (strain ATCC BAA-594 / HTCC2503 / KCTC 12087): 19 reactions and 24 genes.
The model assigns no subsystems; reactions are grouped by the KEGG pathway of their KEGG reaction, so a group may be only a fragment of its pathway. Arrows are two-way because the pipeline did not curate directions.

1. D-fructose-1,6-bisphosphate D-glyceraldehyde-3-phosphate-lyase (glycerone-phosphate-forming), EC 4.1.2.13
   D-fructofuranose 1,6-bisphosphate(4-) <-> D-glyceraldehyde 3-phosphate + glycerone phosphate  (intracellular)
   Genes: PB2503_02727 or MetaCyc_GI0G_453_MONOMER
   KEGG R01068, R01070

2. D-glyceraldehyde-3-phosphate:NAD+ oxidoreductase (phosphorylating), EC 1.2.1.12, 1.2.1.13, 1.2.1.59
   H(+) + NADH(2-) + 3-phosphonato-D-glyceroyl phosphate(4-) <-> D-glyceraldehyde 3-phosphate + NAD(+) + phosphate  (intracellular)
   Genes: PB2503_02737 or MetaCyc_GI0G_455_MONOMER
   KEGG R01061

3. D-glyceraldehyde-3-phosphate aldose-ketose-isomerase, EC 5.3.1.1
   glycerone phosphate <-> D-glyceraldehyde 3-phosphate  (intracellular)
   Genes: PB2503_13224 or MetaCyc_GI0G_2552_MONOMER
   KEGG R01015

4. Sedoheptulose-7-phosphate:D-glyceraldehyde-3-phosphate glycolaldehyde transferase, EC 2.2.1.1
   sedoheptulose 7-phosphate(2-) + D-glyceraldehyde 3-phosphate <-> D-xylulose 5-phosphate(2-) + D-ribose 5-phosphate  (intracellular)
   Genes: PB2503_02742 or MetaCyc_GI0G_456_MONOMER
   KEGG R01641

5. D-ribose-5-phosphate aldose-ketose-isomerase, EC 5.3.1.20, 5.3.1.6
   D-ribulose 5-phosphate(2-) <-> D-ribose 5-phosphate  (intracellular)
   Genes: PB2503_08534 or MetaCyc_GI0G_1610_MONOMER
   KEGG R01056

6. D-Ribulose-5-phosphate 3-epimerase, EC 5.1.3.1
   D-xylulose 5-phosphate(2-) <-> D-ribulose 5-phosphate(2-)  (intracellular)
   Genes: PB2503_02907 or MetaCyc_GI0G_489_MONOMER
   KEGG R01529

7. D-Fructose 6-phosphate:D-glyceraldehyde-3-phosphate glycolaldehyde transferase, EC 2.2.1.1
   D-xylulose 5-phosphate(2-) + D-erythrose 4-phosphate(2-) <-> D-glyceraldehyde 3-phosphate + beta-D-fructofuranose 6-phosphate(2-)  (intracellular)
   Genes: PB2503_02742 or MetaCyc_GI0G_456_MONOMER
   KEGG R01067, R01830

8. D-glyceraldehyde-3-phosphate:NADP+ oxidoreductase (phosphorylating), EC 1.2.1.13, 1.2.1.59
   H(+) + 3-phosphonato-D-glyceroyl phosphate(4-) + NADPH <-> NADP(+) + D-glyceraldehyde 3-phosphate + phosphate  (intracellular)
   Genes: PB2503_02737 or MetaCyc_GI0G_455_MONOMER
   KEGG R01063

9. (S)-Malate:NADP+ oxidoreductase(oxaloacetate-decarboxylating), EC 1.1.1.38, 1.1.1.39, 1.1.1.40, 4.1.1.3
   CO(2) + pyruvate + NADPH <-> NADP(+) + (S)-malate  (intracellular)
   Genes: PB2503_04852 or MetaCyc_GI0G_150_MONOMER
   KEGG R00216

10. (S)-malate:NAD+ oxidoreductase, EC 1.1.1.299, 1.1.1.37, 1.1.1.38
   H(+) + NADH(2-) + oxaloacetate <-> NAD(+) + (S)-malate  (intracellular)
   Genes: PB2503_01232
   KEGG R00342

11. (S)-malate:NAD+ oxidoreductase (decarboxylating), EC 1.1.1.38, 1.1.1.39, 1.1.1.40, 4.1.1.3
   NAD(+) + (S)-malate <-> NADH(2-) + CO(2) + pyruvate  (intracellular)
   Genes: PB2503_04852 or MetaCyc_GI0G_150_MONOMER
   KEGG R00214

12. ATP:oxaloacetate carboxy-lyase (transphosphorylating;phosphoenolpyruvate-forming), EC 4.1.1.49
   CO(2) + ADP + phosphoenolpyruvate <-> ATP + oxaloacetate  (intracellular)
   KEGG R00341

13. L-Aspartate:2-oxoglutarate aminotransferase, EC 2.6.1.1
   oxaloacetate + L-glutamate <-> 2-oxoglutarate + L-aspartate(1-)  (intracellular)
   Genes: PB2503_00807 or MetaCyc_GI0G_1465_MONOMER or MetaCyc_GI0G_64_MONOMER
   KEGG R00355

14. L-Alanine:2-oxoglutarate aminotransferase, EC 2.6.1.2
   pyruvate + L-glutamate <-> 2-oxoglutarate + L-alanine zwitterion  (intracellular)
   Genes: PB2503_00807
   KEGG R00258

15. (S)-malate:NADP+ oxidoreductase, EC 1.1.1.299, 1.1.1.82
   H(+) + oxaloacetate + NADPH <-> NADP(+) + (S)-malate  (intracellular)
   Genes: PB2503_01232 or MetaCyc_GI0G_150_MONOMER
   KEGG R00343

16. ATP:pyruvate,phosphate phosphotransferase, EC 2.7.9.1
   pyruvate + ATP + phosphate <-> H(+) + diphosphate(3-) + AMP + phosphoenolpyruvate  (intracellular)
   Genes: PB2503_02582 or MetaCyc_GI0G_424_MONOMER
   KEGG R00206

17. D-Fructose-1,6-bisphosphate 1-phosphohydrolase, EC 3.1.3.11
   H2O + D-fructofuranose 1,6-bisphosphate(4-) <-> beta-D-fructofuranose 6-phosphate(2-) + phosphate  (intracellular)
   Genes: PB2503_10214 or MetaCyc_GI0G_1946_MONOMER
   KEGG R00762, R04780

18. Sedoheptulose 1,7-bisphosphate D-glyceraldehyde-3-phosphate-lyase, EC 4.1.2.-, 4.1.2.13
   D-erythrose 4-phosphate(2-) + glycerone phosphate <-> sedoheptulose 1,7-bisphosphate(4-)  (intracellular)
   Genes: PB2503_02727
   KEGG R01829

19. ATP:3-phospho-D-glycerate 1-phosphotransferase, EC 2.7.2.3
   3-phosphonato-D-glyceroyl phosphate(4-) + ADP <-> 3-phospho-D-glycerate + ATP  (intracellular)
   Genes: PB2503_02732 or MetaCyc_GI0G_454_MONOMER
   KEGG R01512

Subsystem: Carbon fixation in photosynthetic organisms